Path2Models BMID000000140685: Pyrimidine metabolism
Organism: Filifactor alocis (strain ATCC 35896 / D40 B5)
66 reactions and 54 genes.
The model assigns no subsystems; reactions are grouped by the KEGG pathway of their KEGG reaction, so a group may be only a fragment of its pathway. Arrows are two-way because the pipeline did not curate directions.

1. ATP:UMP phosphotransferase (MNXR56029_i), EC 2.7.4.14, 2.7.4.22, 2.7.4.25, 2.7.4.4
   UDP + ADP <-> ATP + UMP(2-)  (intracellular)
   Genes: pyrH or cmk or MetaCyc_GHHW_524_MONOMER or MetaCyc_GHHW_1205_MONOMER
   KEGG R00158

2. UMP:diphosphate phospho-alpha-D-ribosyltransferase (MNXR56037_i), EC 2.4.2.9
   uracil + 5-phosphoribosyl diphosphate <-> diphosphate(3-) + UMP(2-)  (intracellular)
   Genes: upp or pyrR or MetaCyc_GHHW_181_MONOMER or MetaCyc_GHHW_198_MONOMER
   KEGG R00966

3. Orotidine-5'-phosphate:diphosphate phospho-alpha-D-ribosyl-transferase (MNXR55810_i), EC 2.4.2.10
   orotate + 5-phosphoribosyl diphosphate <-> diphosphate(3-) + orotidine 5'-phosphate(3-)  (intracellular)
   Genes: pyrE or MetaCyc_GHHW_1234_MONOMER
   KEGG R01870

4. orotidine-5'-phosphate carboxy-lyase (UMP-forming) (MNXR3967_i), EC 4.1.1.23
   H(+) + orotidine 5'-phosphate(3-) <-> CO(2) + UMP(2-)  (intracellular)
   Genes: pyrF or MetaCyc_GHHW_1237_MONOMER
   KEGG R00965

5. ATP:uridine 5'-phosphotransferase (MNXR5306_i), EC 2.7.1.48
   H(+) + ADP + UMP(2-) <-> uridine + ATP  (intracellular)
   Genes: HMPREF0389_RS02600
   KEGG R00964

6. UTP:uridine 5'-phosphotransferase (MNXR59210_i), EC 2.7.1.48
   2 H(+) + UDP + UMP(2-) <-> UTP (3-) + uridine  (intracellular)
   Genes: HMPREF0389_RS02600
   KEGG R00967

7. GTP:uridine 5'-phosphotransferase (MNXR56043_i), EC 2.7.1.48
   H(+) + uridine + GTP <-> H(+) + GDP(2-) + UMP(2-)  (intracellular)
   Genes: HMPREF0389_RS02600
   KEGG R00968

8. GTP:cytidine 5'-phosphotransferase (MNXR55181_i), EC 2.7.1.-, 2.7.1.48
   H(+) + cytidine + GTP <-> H(+) + GDP(2-) + CMP  (intracellular)
   Genes: HMPREF0389_RS02600
   KEGG R00517

9. ITP:uridine 5'-phosphotransferase (MNXR56044_i), EC 2.7.1.48
   2 H(+) + UMP(2-) + IDP <-> uridine + ITP(3-)  (intracellular)
   Genes: HMPREF0389_RS02600
   KEGG R00970

10. ITP:cytidine 5'-phosphotransferase (MNXR59209_i), EC 2.7.1.48
   2 H(+) + CMP + IDP <-> cytidine + ITP(3-)  (intracellular)
   Genes: HMPREF0389_RS02600
   KEGG R00962

11. ATP:cytidine 5'-phosphotransferase (MNXR1376_i), EC 2.7.1.-, 2.7.1.48, 2.7.1.76
   H(+) + CMP + ADP <-> ATP + cytidine  (intracellular)
   Genes: HMPREF0389_RS02600
   KEGG R00513

12. UTP:cytidine 5'-phosphotransferase (MNXR59163_i), EC 2.7.1.48
   2 H(+) + UDP + CMP <-> UTP (3-) + cytidine  (intracellular)
   Genes: HMPREF0389_RS02600
   KEGG R00516

13. dATP:cytidine 5'-phosphotransferase (MNXR59265_i), EC 2.7.1.48
   H(+) + CMP + dADP <-> dATP + cytidine  (intracellular)
   Genes: HMPREF0389_RS02600
   KEGG R01548

14. dGTP:cytidine 5'-phosphotransferase (MNXR59318_i), EC 2.7.1.48
   2 H(+) + CMP + dGDP <-> cytidine + dGTP(3-)  (intracellular)
   Genes: HMPREF0389_RS02600
   KEGG R02091

15. dTTP:cytidine 5'-phosphotransferase (MNXR59319_i), EC 2.7.1.48
   2 H(+) + dTDP + CMP <-> cytidine + dTTP(3-)  (intracellular)
   Genes: HMPREF0389_RS02600
   KEGG R02096

16. dCTP:cytidine 5'-phosphotransferase (MNXR59359_i), EC 2.7.1.48
   2 H(+) + CMP + dCDP <-> cytidine + dCTP(3-)  (intracellular)
   Genes: HMPREF0389_RS02600
   KEGG R02371

17. dUTP:cytidine 5'-phosphotransferase (MNXR59360_i), EC 2.7.1.48
   2 H(+) + CMP + dUDP <-> cytidine + dUTP(3-)  (intracellular)
   Genes: HMPREF0389_RS02600
   KEGG R02372

18. Cytidine aminohydrolase (MNXR1374_i), EC 3.5.4.5
   H(+) + H2O + cytidine <-> NH4(+) + uridine  (intracellular)
   Genes: cdd or MetaCyc_GHHW_690_MONOMER or MetaCyc_GHHW_1459_MONOMER
   KEGG R01878

19. CTP aminohydrolase (MNXR1476_i), EC 3.5.4.13
   H(+) + H2O + CTP(3-) <-> UTP (3-) + NH4(+)  (intracellular)
   Genes: dcd
   KEGG R00568

20. UTP:ammonia ligase (ADP-forming) (MNXR1317_i), EC 6.3.4.2
   2 H(+) + CTP(3-) + ADP + phosphate <-> UTP (3-) + NH4(+) + ATP  (intracellular)
   Genes: HMPREF0389_RS00335
   KEGG R00571

21. dCTP aminohydrolase (MNXR1475_i), EC 3.5.4.13, 3.5.4.14
   H(+) + H2O + dCTP(3-) <-> NH4(+) + dUTP(3-)  (intracellular)
   Genes: dcd or MetaCyc_GHHW_526_MONOMER
   KEGG R02325

22. dUTP:uridine 5'-phosphotransferase (MNXR59355_i), EC 2.7.1.48
   2 H(+) + dUDP + UMP(2-) <-> uridine + dUTP(3-)  (intracellular)
   Genes: HMPREF0389_RS02600
   KEGG R02332

23. 2'-Deoxyuridine 5'-triphosphate:oxydized-thioredoxin 2'-oxidoreductase (MNXR4651_i), EC 1.17.4.2
   thioredoxin disulfide + H2O + dUTP(3-) <-> UTP (3-) + thioredoxin  (intracellular)
   Genes: nrdD
   KEGG R02023

24. 2'-Deoxyuridine 5'-diphosphate:oxidized-thioredoxin 2'-oxidoreductase (MNXR55892_i), EC 1.17.4.1
   thioredoxin + UDP <-> thioredoxin disulfide + H2O + dUDP  (intracellular)
   Genes: HMPREF0389_RS03530 or HMPREF0389_RS03525 or MetaCyc_GHHW_697_MONOMER or MetaCyc_GHHW_698_MONOMER
   KEGG R02018

25. ATP:dUMP phosphotransferase (MNXR56041_i), EC 2.7.4.14, 2.7.4.22, 2.7.4.25, 2.7.4.4, 2.7.4.9, 2.7.4.-
   dUDP + ADP <-> dUMP + ATP  (intracellular)
   Genes: HMPREF0389_RS05255
   KEGG R02098

26. dUTP nucleotidohydrolase (MNXR1816_i), EC 3.6.1.19, 3.6.1.23
   H2O + dUTP(3-) <-> H(+) + diphosphate(3-) + dUMP  (intracellular)
   Genes: dut or MetaCyc_GHHW_178_MONOMER
   KEGG R02100

27. ATP:deoxyuridine 5'-phosphotransferase (MNXR1812_i), EC 2.7.1.21, 2.7.1.76
   H(+) + dUMP + ADP <-> ATP + 2'-deoxyuridine  (intracellular)
   Genes: HMPREF0389_RS04005 or MetaCyc_GHHW_789_MONOMER
   KEGG R02099

28. Deoxycytidine aminohydrolase (MNXR1478_i), EC 3.5.4.14, 3.5.4.5
   H(+) + H2O + 2'-deoxycytidine <-> NH4(+) + 2'-deoxyuridine  (intracellular)
   Genes: cdd
   KEGG R02485

29. deoxyuridine:orthophosphate 2-deoxy-D-ribosyltransferase (MNXR1813_i), EC 2.4.2.1, 2.4.2.2, 2.4.2.23, 2.4.2.4
   2'-deoxyuridine + phosphate <-> uracil + 2-deoxy-alpha-D-ribose 1-phosphate(2-)  (intracellular)
   Genes: HMPREF0389_RS07325 or MetaCyc_GHHW_1455_MONOMER
   KEGG R02484

30. thymidine:phosphate deoxy-alpha-D-ribosyltransferase (MNXR5093_i), EC 2.4.2.2, 2.4.2.4
   thymidine + phosphate <-> thymine + 2-deoxy-alpha-D-ribose 1-phosphate(2-)  (intracellular)
   Genes: MetaCyc_GHHW_1455_MONOMER
   KEGG R01570

31. Cytosine aminohydrolase (MNXR1306_i), EC 3.5.4.1
   H(+) + H2O + cytosine <-> NH4(+) + uracil  (intracellular)
   KEGG R00974

32. dCMP aminohydrolase (MNXR1461_i), EC 3.5.4.12, 3.5.4.14
   H(+) + H2O + dCMP(2-) <-> NH4(+) + dUMP  (intracellular)
   Genes: MetaCyc_GHHW_690_MONOMER
   KEGG R01663

33. 5,10-Methylenetetrahydrofolate:dUMP C-methyltransferase (MNXR5095_i), EC 2.1.1.45
   (6R)-5,10-methylenetetrahydrofolate + dUMP <-> dTMP + dihydrofolate(2-)  (intracellular)
   Genes: HMPREF0389_RS07875 or MetaCyc_GHHW_1559_MONOMER
   KEGG R02101

34. ATP:dTMP phosphotransferase (MNXR55303_i), EC 2.7.4.12, 2.7.4.9
   dTDP + ADP <-> dTMP + ATP  (intracellular)
   Genes: HMPREF0389_RS05255 or MetaCyc_GHHW_1038_MONOMER
   KEGG R02094

35. ATP:thymidine 5'-phosphotransferase (MNXR5091_i), EC 2.7.1.21
   H(+) + dTMP + ADP <-> ATP + thymidine  (intracellular)
   Genes: HMPREF0389_RS04005 or MetaCyc_GHHW_789_MONOMER
   KEGG R01567

36. Uridine:phosphate alpha-D-ribosyltransferase (MNXR4548_i), EC 2.4.2.2, 2.4.2.3
   uridine + phosphate <-> uracil + alpha-D-ribose 1-phosphate(2-)  (intracellular)
   Genes: MetaCyc_GHHW_1455_MONOMER
   KEGG R01876

37. Cytidine:orthophosphate alpha-D-ribosyltransferase (MNXR4547_i), EC 2.4.2.2
   cytidine + phosphate <-> alpha-D-ribose 1-phosphate(2-) + cytosine  (intracellular)
   Genes: HMPREF0389_RS07340
   KEGG R02296

38. Cytidine ribohydrolase (MNXR57736_i), EC 3.2.2.1, 3.2.2.3, 3.2.2.8
   H2O + cytidine <-> beta-D-ribose + cytosine  (intracellular)
   Genes: HMPREF0389_RS07340
   KEGG R02137

39. UTP:RNA uridylyltransferase (MNXR59158_i), EC 2.7.7.48, 2.7.7.52, 2.7.7.6
   diphosphate(3-) + A 3'-phosphopolynucleotide <-> UTP (3-) + A 3'-phosphopolynucleotide  (intracellular)
   Genes: rpoC or HMPREF0389_RS06400 or rpoB
   KEGG R00443

40. polyribonucleotide:phosphate uridylyltransferase (MNXR59153_i), EC 2.7.7.8
   UDP + A 3'-phosphopolynucleotide <-> A 3'-phosphopolynucleotide + phosphate  (intracellular)
   Genes: HMPREF0389_RS01495
   KEGG R00438

41. CTP:RNA cytidylyltransferase (DNA-directed) (MNXR59157_i), EC 2.7.7.48, 2.7.7.6
   A 3'-phosphopolynucleotide + CTP(3-) <-> diphosphate(3-) + A 3'-phosphopolynucleotide  (intracellular)
   Genes: rpoC or HMPREF0389_RS06400 or rpoB
   KEGG R00442

42. polyribonucleotide:phosphate cytidylyltransferase (MNXR59155_i), EC 2.7.7.8
   CDP + A 3'-phosphopolynucleotide <-> A 3'-phosphopolynucleotide + phosphate  (intracellular)
   Genes: HMPREF0389_RS01495
   KEGG R00440

43. Deoxycytidine triphosphate:DNA deoxynucleotidyltransferase (DNA-directed) (MNXR14584_i), EC 2.7.7.7
   diphosphate(3-) + DNA <-> dCTP(3-) + DNA  (intracellular)
   Genes: holA or HMPREF0389_RS02610 or HMPREF0389_RS01235 or polA or dnaN or dnaX
   KEGG R00377

44. dCTP:uridine 5'-phosphotransferase (MNXR59354_i), EC 2.7.1.48
   2 H(+) + dCDP + UMP(2-) <-> uridine + dCTP(3-)  (intracellular)
   Genes: HMPREF0389_RS02600
   KEGG R02327

45. 2'-Deoxyuridine 5'-triphosphate:oxydized-thioredoxin 2'-oxidoreductase (MNXR4649_i), EC 1.17.4.2
   thioredoxin + CTP(3-) <-> thioredoxin disulfide + H2O + dCTP(3-)  (intracellular)
   Genes: nrdD
   KEGG R02022

46. ATP:dCDP phosphotransferase (MNXR55764_i), EC 2.7.4.6
   H(+) + ATP + dCDP <-> dCTP(3-) + ADP  (intracellular)
   KEGG R02326

47. NADPH:oxidized-thioredoxin oxidoreductase (MNXR5117_i), EC 1.6.4.5, 1.8.1.9
   H(+) + thioredoxin disulfide + NADPH <-> thioredoxin + NADP(+)  (intracellular)
   Genes: trxB or MetaCyc_GHHW_1059_MONOMER
   KEGG R02016

48. 2'-Deoxycytidine diphosphate:oxidized-thioredoxin 2'-oxidoreductase (MNXR55890_i), EC 1.17.4.1
   thioredoxin + CDP <-> thioredoxin disulfide + H2O + dCDP  (intracellular)
   Genes: HMPREF0389_RS03530 or HMPREF0389_RS03525 or MetaCyc_GHHW_697_MONOMER or MetaCyc_GHHW_698_MONOMER
   KEGG R02024

49. ATP:dCMP phosphotransferase (MNXR55188_i), EC 2.7.4.14, 2.7.4.25, 2.7.4.-
   dCDP + ADP <-> dCMP(2-) + ATP  (intracellular)
   Genes: cmk or MetaCyc_GHHW_1205_MONOMER
   KEGG R01665

50. dCDP nucleotidohydrolase (MNXR55753_i), EC 3.6.1.12, 3.6.1.15, 3.6.1.19, 3.6.1.6, 3.6.1.9
   H2O + dCDP <-> H(+) + dCMP(2-) + phosphate  (intracellular)
   Genes: cmk
   KEGG R01667

51. dATP:uridine 5'-phosphotransferase (MNXR59266_i), EC 2.7.1.48
   H(+) + dADP + UMP(2-) <-> dATP + uridine  (intracellular)
   Genes: HMPREF0389_RS02600
   KEGG R01549

52. dGTP:uridine 5'-phosphotransferase (MNXR59295_i), EC 2.7.1.48
   2 H(+) + dGDP + UMP(2-) <-> uridine + dGTP(3-)  (intracellular)
   Genes: HMPREF0389_RS02600
   KEGG R01880

53. dTTP:uridine 5'-phosphotransferase (MNXR59320_i), EC 2.7.1.48
   2 H(+) + dTDP + UMP(2-) <-> uridine + dTTP(3-)  (intracellular)
   Genes: HMPREF0389_RS02600
   KEGG R02097

54. deoxythymidine triphosphate:DNA deoxynucleotidyltransferase (DNA-directed) (MNXR14585_i), EC 2.7.7.7
   diphosphate(3-) + DNA <-> dTTP(3-) + DNA  (intracellular)
   Genes: holA or HMPREF0389_RS02610 or HMPREF0389_RS01235 or polA or dnaN or dnaX
   KEGG R00378

55. ATP:dTDP phosphotransferase (MNXR55761_i), EC 2.7.4.6
   H(+) + dTDP + ATP <-> dTTP(3-) + ADP  (intracellular)
   KEGG R02093

56. UTP:L-glutamine amido-ligase (ADP-forming) (MNXR32700_i), EC 6.3.4.2
   2 H(+) + CTP(3-) + ADP + L-glutamate + phosphate <-> UTP (3-) + H2O + ATP + L-glutamine zwitterion  (intracellular)
   Genes: HMPREF0389_RS00335 or MetaCyc_GHHW_65_MONOMER
   KEGG R00573

57. hydrogen-carbonate:L-glutamine amido-ligase (ADP-forming, carbamate-phosphorylating) (MNXR33037_i), EC 6.3.5.5
   H2O + 2 ATP + L-glutamine zwitterion + bicarbonate <-> 2 H(+) + carbamoyl phosphate(2-) + 2 ADP + L-glutamate + phosphate  (intracellular)
   KEGG R00575

58. carbamoyl-phosphate:L-aspartate carbamoyltransferase (MNXR856_i), EC 2.1.3.2
   H(+) + N-carbamoyl-L-aspartate(2-) + phosphate <-> carbamoyl phosphate(2-) + L-aspartate(1-)  (intracellular)
   Genes: pyrB or MetaCyc_GHHW_1239_MONOMER
   KEGG R01397

59. ATP:UDP phosphotransferase (MNXR55759_i), EC 2.7.4.6
   H(+) + UDP + ATP <-> UTP (3-) + ADP  (intracellular)
   KEGG R00156

60. ATP:dUDP phosphotransferase (MNXR55763_i), EC 2.7.4.6
   H(+) + ATP + dUDP <-> dUTP(3-) + ADP  (intracellular)
   KEGG R02331

61. (S)-dihydroorotate:fumarate oxidoreductase (MNXR9364_i), EC 1.3.98.1
   orotate + succinate(2-) <-> (S)-dihydroorotate + fumarate(2-)  (intracellular)
   Genes: HMPREF0389_RS06245
   KEGG R01867

62. (S)-dihydroorotate amidohydrolase (MNXR1576_i), EC 3.5.2.3
   H2O + (S)-dihydroorotate <-> H(+) + N-carbamoyl-L-aspartate(2-)  (intracellular)
   Genes: HMPREF0389_RS06260 or MetaCyc_GHHW_1238_MONOMER
   KEGG R01993

63. (S)-dihydroorotate:quinone oxidoreductase (MNXR59294_i), EC 1.3.5.2
   orotate + a quinol <-> a quinone + (S)-dihydroorotate  (intracellular)
   Genes: HMPREF0389_RS06245
   KEGG R01868

64. (S)-dihydroorotate:NAD+ oxidoreductase (MNXR5700_i), EC 1.3.1.14, 1.3.3.2, 1.3.99.11
   H(+) + NADH(2-) + orotate <-> (S)-dihydroorotate + NAD(+)  (intracellular)
   Genes: HMPREF0389_RS06245 or MetaCyc_GHHW_1236_MONOMER
   KEGG R01869

65. ATP:CMP phosphotransferase (MNXR55182_i), EC 2.7.4.14, 2.7.4.25, 2.7.4.3
   CDP + ADP <-> ATP + CMP  (intracellular)
   Genes: cmk or MetaCyc_GHHW_1205_MONOMER
   KEGG R00512

66. ATP:CDP phosphotransferase (MNXR55760_i), EC 2.7.4.3, 2.7.4.6
   H(+) + CDP + ATP <-> CTP(3-) + ADP  (intracellular)
   KEGG R00570

Genes: HMPREF0389_RS03530, HMPREF0389_RS03525, MetaCyc_GHHW_697_MONOMER, MetaCyc_GHHW_698_MONOMER, pyrH, cmk, MetaCyc_GHHW_524_MONOMER, MetaCyc_GHHW_1205_MONOMER, pyrB, MetaCyc_GHHW_1239_MONOMER, HMPREF0389_RS06260, MetaCyc_GHHW_1238_MONOMER, HMPREF0389_RS06245, pyrE, MetaCyc_GHHW_1234_MONOMER, HMPREF0389_RS01495, rpoC, HMPREF0389_RS06400, rpoB, dcd, HMPREF0389_RS00335, MetaCyc_GHHW_65_MONOMER, upp, pyrR, MetaCyc_GHHW_181_MONOMER, MetaCyc_GHHW_198_MONOMER, HMPREF0389_RS02600, cdd, MetaCyc_GHHW_690_MONOMER, MetaCyc_GHHW_1459_MONOMER, HMPREF0389_RS07340, trxB, MetaCyc_GHHW_1059_MONOMER, nrdD, MetaCyc_GHHW_526_MONOMER, holA, HMPREF0389_RS02610, HMPREF0389_RS01235, polA, dnaN, dnaX, dut, MetaCyc_GHHW_178_MONOMER, HMPREF0389_RS05255, HMPREF0389_RS04005, MetaCyc_GHHW_789_MONOMER, HMPREF0389_RS07325, MetaCyc_GHHW_1455_MONOMER, HMPREF0389_RS07875, MetaCyc_GHHW_1559_MONOMER, MetaCyc_GHHW_1038_MONOMER, pyrF, MetaCyc_GHHW_1237_MONOMER, MetaCyc_GHHW_1236_MONOMER